566551.12 (emmamglass/ProbioticsAndWomensHealth): Pyruvate metabolism
Organism: Cedecea davisae DSM 4568
17 reactions and 32 genes.
The model file names no subsystems; reactions are grouped by the subsystem or pathway that their identifiers have in BiGG, VMH, KEGG or MetaCyc, so a group may be only a fragment of its pathway.
Gene identifiers with a prefix, such as cem:LH23_13030, appear to be sequence matches in KEGG and can belong to other species.

reaction | equation | compartment | EC | gene rule | PMID
Acylphosphatase | Acetylphosphate + H2O => Phosphate + Acetate + H+ | cytosol | 3.6.1.7 | cem:LH23_13030 or pecq:AD017_30410 | -
Pyruvate:Ubiquinone Oxidoreductase | Ferricytochrome b1 + H2O + Pyruvate <=> Ferrocytochrome b1 + CO2 + Acetate + 2 H+ | cytosol | 1.2.5.1 | cen:LH86_11995 | -
ATP:acetate adenylyltransferase | ATP + Acetate => Acetyl adenylate + PPi | cytosol | 6.2.1.1 | cnt:JT31_10850 or lok:Loa_02491 | -
Acetyl Adenylate:Coa Acetyltransferase | CoA + Acetyl adenylate <=> AMP + Acetyl-CoA + H+ | cytosol | 6.2.1.1 | cnt:JT31_10850 or lok:Loa_02491 | -
Malate Synthase | Glyoxalate + H2O + Acetyl-CoA => CoA + H+ + L-Malate | cytosol | 2.3.3.9, 4.1.3.2 | cen:LH86_06465 | -
'malic' enzyme | NAD + L-Malate <=> NADH + CO2 + Pyruvate | cytosol | 1.1.1.38, 1.1.1.39 | kmi:VW41_11305 | -
Pyruvate Formate Lyase | CoA + Pyruvate <=> Acetyl-CoA + Formate | cytosol | 2.3.1.54 | cnt:JT31_00180 or cnt:JT31_15960 or pds:CAY62_10190 or cnt:JT31_05205 | -
NTP:pyruvate O2-phosphotransferase | NTP + Pyruvate <=> NDP + Phosphoenolpyruvate + H+ | cytosol | 2.7.1.40 | cnt:JT31_21605 or cem:LH23_14840 | -
Phosphoenolpyruvate Carboxylase | H2O + CO2 + Phosphoenolpyruvate <=> Phosphate + Oxaloacetate + H+ | cytosol | 4.1.1.31 | cnt:JT31_11885 | -
(S)-Malate:(acceptor) oxidoreductase | FAD + L-Malate <=> Oxaloacetate + FADH2 | cytosol | 1.1.5.4 | clap:NCTC11466_02022 | -
ATP:pyruvate, water phosphotransferase | H2O + ATP + Pyruvate => Phosphate + AMP + Phosphoenolpyruvate + 3 H+ | cytosol | 2.7.9.2 | psts:E05_12450 or cen:LH86_13920 | -
D-Lactate Dehydrogenase | NAD + D-Lactate <=> NADH + Pyruvate + H+ | cytosol | 1.1.1.28 | cnt:JT31_05830 or kmi:VW41_11900 | -
L-Lactate Dehydrogenase (Ferricytochrome) | L-Lactate + 2 Cytochrome c3+ <=> Pyruvate + 2 H+ + 2 Cytochrome c2+ | cytosol | 1.1.2.3 | cem:LH23_10465 | -
Malate Dehydrogenase (Oxaloacetate Decarboxylating) (Nadp+) | NADP + L-Malate <=> NADPH + CO2 + Pyruvate | cytosol | 1.1.1.40 | kmi:VW41_16330 | -
Glyoxalase Ii | (R)-S-Lactoylglutathione + H2O <=> D-Lactate + GSH + H+ | cytosol | 3.1.2.6 | clap:NCTC11466_03712 or xfr:BER92_14165 or roc:HF520_14930 or srg:XF24_00487 or cnt:JT31_05095 | -
(R)-S-Lactoylglutathione methylglyoxal-lyase (isomerizing) | (R)-S-Lactoylglutathione <=> GSH + 2-Oxopropanal | cytosol | 4.4.1.5 | gym:GYMC10_0573 or kor:AWR26_23425 or bacw:QR42_02240 or kmi:VW41_09285 or ada:A5CPEGH6_08700 | -
D-Lactaldehyde Dehydrogenase | D-Lactaldehyde + NAD <=> NADH + H+ + 2-Oxopropanal | cytosol | 1.1.1.21, 1.1.1.78, 1.1.1.79 | cem:LH23_13385 | -

Genes: cem:LH23_13030, pecq:AD017_30410, cen:LH86_06465, cnt:JT31_00180, cnt:JT31_15960, pds:CAY62_10190, cnt:JT31_05205, clap:NCTC11466_03712, xfr:BER92_14165, roc:HF520_14930, srg:XF24_00487, cnt:JT31_05095, cen:LH86_11995, gym:GYMC10_0573, kor:AWR26_23425, bacw:QR42_02240, kmi:VW41_09285, ada:A5CPEGH6_08700, cnt:JT31_10850, lok:Loa_02491, cnt:JT31_11885, cnt:JT31_21605, cem:LH23_14840, psts:E05_12450, cen:LH86_13920, kmi:VW41_11305, cnt:JT31_05830, kmi:VW41_11900, cem:LH23_10465, clap:NCTC11466_02022, kmi:VW41_16330, cem:LH23_13385